One subsystem of bin23.mdl (vicru93/Community-scale-metabolic-modelling-in-AD), a genome-scale metabolic model of an organism or community that the file does not name: 13 reactions and 2 genes.
The model file names no subsystems; reactions are grouped by the subsystem or pathway that their identifiers have in BiGG, VMH, KEGG or MetaCyc, so a group may be only a fragment of its pathway.

- ATP + 1,2-Diacyl-sn-glycerol ditetradec-7-enoyl => ADP + 1,2-ditetradec-7-enoyl-sn-glycerol 3-phosphate in the cytosol. diacylglycerol kinase (n-C14:1) (EC 2.7.1.107), encoded by bin23_SPAdes_re-assembly_contigs.fa_assembly.RAST.CDS.164 and bin23_SPAdes_re-assembly_contigs.fa_assembly.RAST.CDS.164_mRNA.
- ATP + 1,2-Diacyl-sn-glycerol dioctadec-11-enoyl <=> ADP + 1,2-dioctadec-11-enoyl-sn-glycerol 3-phosphate in the cytosol. diacylglycerol kinase (n-C18:1) (EC 2.7.1.107), encoded by bin23_SPAdes_re-assembly_contigs.fa_assembly.RAST.CDS.164 and bin23_SPAdes_re-assembly_contigs.fa_assembly.RAST.CDS.164_mRNA.
- ATP + 1,2-Diacyl-sn-glycerol dihexadecanoyl => ADP + 1,2-dihexadecanoyl-sn-glycerol 3-phosphate in the cytosol. diacylglycerol kinase (n-C16:0) (EC 2.7.1.107), encoded by bin23_SPAdes_re-assembly_contigs.fa_assembly.RAST.CDS.164 and bin23_SPAdes_re-assembly_contigs.fa_assembly.RAST.CDS.164_mRNA.
- ATP + 1,2-Diacyl-sn-glycerol dioctadecanoyl => ADP + 1,2-dioctadecanoyl-sn-glycerol 3-phosphate in the cytosol. diacylglycerol kinase (n-C18:0) (EC 2.7.1.107), encoded by bin23_SPAdes_re-assembly_contigs.fa_assembly.RAST.CDS.164 and bin23_SPAdes_re-assembly_contigs.fa_assembly.RAST.CDS.164_mRNA.
- CTP + 1,2-dioctadecanoyl-sn-glycerol 3-phosphate => CDP-1,2-dioctadecanoylglycerol + PPi + H+ in the cytosol. CDP-diacylglycerol synthetase (n-C18:0) (EC 2.7.7.41), no gene assigned.
- L-Serine + CDP-1,2-dioctadecanoylglycerol => CMP + 2 H+ + phosphatidylserine dioctadecanoyl in the cytosol. Phosphatidylserine syntase (n-C18:0) (EC 2.7.8.8), no gene assigned.
- phosphatidylserine dioctadecanoyl + 2 H+ => CO2 + phosphatidylethanolamine dioctadecanoyl in the cytosol. Phosphatidylserine decarboxylase (n-C18:0) (EC 4.1.1.65), no gene assigned.
- 1,2-dioctadecanoyl-sn-glycerol 3-phosphate + Phosphatidylglycerol dioctadecanoyl => cardiolipin tetraoctadecanoyl + H2O in the cytosol. cardiolipin hydrolase (periplasm, n-C18:0), no gene assigned.
- Glycerol + cardiolipin tetraoctadecanoyl => 2 Phosphatidylglycerol dioctadecanoyl in the cytosol. cardiolipin synthase (periplasmic, n-C18:0), no gene assigned.
- ATP + 1,2-Diacyl-sn-glycerol didodecanoyl => ADP + 1,2-didodecanoyl-sn-glycerol 3-phosphate in the cytosol. diacylglycerol kinase (n-C12:0) (EC 2.7.1.107), encoded by bin23_SPAdes_re-assembly_contigs.fa_assembly.RAST.CDS.164 and bin23_SPAdes_re-assembly_contigs.fa_assembly.RAST.CDS.164_mRNA.
- ATP + 1,2-Diacyl-sn-glycerol ditetradecanoyl => ADP + 1,2-ditetradecanoyl-sn-glycerol 3-phosphate in the cytosol. diacylglycerol kinase (n-C14:0) (EC 2.7.1.107), encoded by bin23_SPAdes_re-assembly_contigs.fa_assembly.RAST.CDS.164 and bin23_SPAdes_re-assembly_contigs.fa_assembly.RAST.CDS.164_mRNA.
- ATP + 1,2-Diacyl-sn-glycerol dihexadec-9-enoyl => ADP + 1,2-dihexadec-9-enoyl-sn-glycerol 3-phosphate in the cytosol. diacylglycerol kinase (n-C16:1) (EC 2.7.1.107), encoded by bin23_SPAdes_re-assembly_contigs.fa_assembly.RAST.CDS.164 and bin23_SPAdes_re-assembly_contigs.fa_assembly.RAST.CDS.164_mRNA.
- NADH + H+ + Glycerone-phosphate => NAD + Glycerol-3-phosphate in the cytosol. sn-Glycerol-3-phosphate:NAD+ 2-oxidoreductase (EC 1.1.1.8, 1.1.1.94), no gene assigned.

Subsystem: Glycerophospholipid metabolism